Cecum.out.p_ctg.gfa.seq.fa.len.circular.fa.009 (ParkinsonLab/ChickenGIT_modeling): beta-alanine degradation II
Organism: an organism or community that the file does not name
3 reactions and 1 gene.

1. 3-Oxopropanoate:NAD+ oxidoreductase (decarboxylating, CoA-acetylating) (rxn00501_c0), EC 1.2.1.18
   NAD + CoA + 3-Oxopropanoate → NADH + Acetyl-CoA + CO2  (cytosol)
   Genes: Cecum_out_p_ctg_gfa_seq_fa_len_circular__186101_184662
   KEGG R00705; MetaNetX MNXR101665

2. 3-Oxopropanoate:NADP+ oxidoreductase (decarboxylating, CoA-acetylating) (rxn00502_c0), EC 1.2.1.18
   CoA + NADP + 3-Oxopropanoate → Acetyl-CoA + NADPH + CO2  (cytosol)
   Genes: Cecum_out_p_ctg_gfa_seq_fa_len_circular__186101_184662
   KEGG R00706; MetaNetX MNXR106650

3. 3-oxopropanoate:NADP+ oxidoreductase (CoA-malonylating) (rxn00532_c0), EC 1.2.1.18
   CoA + NADP + 3-Oxopropanoate ⇌ H+ + NADPH + Malonyl-CoA  (cytosol)
   Genes: Cecum_out_p_ctg_gfa_seq_fa_len_circular__186101_184662
   KEGG R00740; MetaNetX MNXR106663